One subsystem of AAA028I14_SEED_model (celawson87/reverseEcology), a genome-scale metabolic model of an organism or community that the file does not name: 18 reactions and 3 genes.
The model file names no subsystems; reactions are grouped by the subsystem or pathway that their identifiers have in BiGG, VMH, KEGG or MetaCyc, so a group may be only a fragment of its pathway.

1. (S)-3-Hydroxytetradecanoyl-CoA hydro-lyase, EC 4.2.1.74
   (S)-3-Hydroxytetradecanoyl-CoA <=> H2O + (2E)-Tetradecenoyl-CoA  (cytosol_0)
   Genes: AAA028I14_CDS_461 or AAA028I14_CDS_486

2. Lauroyl-CoA:acetyl-CoA C-acyltransferase, EC 2.3.1.16
   Lauroyl-CoA + Acetyl-CoA <=> CoA + 3-Oxotetradecanoyl-CoA  (cytosol_0)
   Genes: AAA028I14_CDS_485

3. (S)-3-Hydroxytetradecanoyl-CoA:NAD+ oxidoreductase, EC 1.1.1.35
   NAD + (S)-3-Hydroxytetradecanoyl-CoA <=> H+ + NADH + 3-Oxotetradecanoyl-CoA  (cytosol_0)
   Genes: unknown gene and AAA028I14_CDS_486

4. (S)-Hydroxydecanoyl-CoA:NAD+ oxidoreductase, EC 1.1.1.35
   (S)-Hydroxydecanoyl-CoA + NAD <=> H+ + NADH + 3-Oxodecanoyl-CoA  (cytosol_0)
   Genes: unknown gene and AAA028I14_CDS_486

5. Octanoyl-CoA:acetyl-CoA C-acyltransferase, EC 2.3.1.16
   Octanoyl-CoA + Acetyl-CoA <=> 3-Oxodecanoyl-CoA + CoA  (cytosol_0)
   Genes: AAA028I14_CDS_485

6. (S)-Hydroxydecanoyl-CoA hydro-lyase, EC 4.2.1.74
   (S)-Hydroxydecanoyl-CoA <=> H2O + (2E)-Decenoyl-CoA  (cytosol_0)
   Genes: AAA028I14_CDS_461 or AAA028I14_CDS_486

7. (S)-3-Hydroxydodecanoyl-CoA hydro-lyase, EC 4.2.1.74
   (S)-3-Hydroxydodecanoyl-CoA <=> (2E)-Dodecenoyl-CoA + H2O  (cytosol_0)
   Genes: AAA028I14_CDS_461 or AAA028I14_CDS_486

8. Hexanoyl-CoA:acetyl-CoA C-acyltransferase, EC 2.3.1.16
   Hexanoyl-CoA + Acetyl-CoA <=> 3-Oxooctanoyl-CoA + CoA  (cytosol_0)
   Genes: AAA028I14_CDS_485

9. (S)-Hydroxyoctanoyl-CoA:NAD+ oxidoreductase, EC 1.1.1.35
   (S)-Hydroxyoctanoyl-CoA + NAD <=> H+ + NADH + 3-Oxooctanoyl-CoA  (cytosol_0)
   Genes: unknown gene and AAA028I14_CDS_486

10. (S)-3-Hydroxyhexadecanoyl-CoA:NAD+ oxidoreductase, EC 1.1.1.35
   NAD + (S)-3-Hydroxyhexadecanoyl-CoA <=> H+ + 3-Oxopalmitoyl-CoA + NADH  (cytosol_0)
   Genes: unknown gene and AAA028I14_CDS_486

11. myristoyl-CoA:acetylCoA C-myristoyltransferase, EC 2.3.1.16
   Myristoyl-CoA + Acetyl-CoA <=> 3-Oxopalmitoyl-CoA + CoA  (cytosol_0)
   Genes: AAA028I14_CDS_485

12. (S)-3-Hydroxydodecanoyl-CoA:NAD+ oxidoreductase, EC 1.1.1.35
   (S)-3-Hydroxydodecanoyl-CoA + NAD <=> H+ + NADH + 3-Oxododecanoyl-CoA  (cytosol_0)
   Genes: unknown gene and AAA028I14_CDS_486

13. Decanoyl-CoA:acetyl-CoA C-acyltransferase, EC 2.3.1.16
   Decanoyl-CoA + Acetyl-CoA <=> 3-Oxododecanoyl-CoA + CoA  (cytosol_0)
   Genes: AAA028I14_CDS_485

14. (S)-Hydroxyhexanoyl-CoA hydro-lyase, EC 4.2.1.74
   (S)-Hydroxyhexanoyl-CoA <=> H2O + (2E)-Hexenoyl-CoA  (cytosol_0)
   Genes: AAA028I14_CDS_461 or AAA028I14_CDS_486

15. Acetyl-CoA:acetyl-CoA C-acetyltransferase, EC 2.3.1.16
   Butyryl-CoA + Acetyl-CoA <=> CoA + 3-Oxohexanoyl-CoA  (cytosol_0)
   Genes: AAA028I14_CDS_485

16. (S)-Hydroxyhexanoyl-CoA:NAD+ oxidoreductase, EC 1.1.1.35
   NAD + (S)-Hydroxyhexanoyl-CoA <=> H+ + NADH + 3-Oxohexanoyl-CoA  (cytosol_0)
   Genes: unknown gene and AAA028I14_CDS_486

17. (S)-3-Hydroxyhexadecanoyl-CoA hydro-lyase, EC 4.2.1.74
   (S)-3-Hydroxyhexadecanoyl-CoA <=> (2E)-Hexadecenoyl-CoA + H2O  (cytosol_0)
   Genes: AAA028I14_CDS_461 or AAA028I14_CDS_486

18. (S)-Hydroxyoctanoyl-CoA hydro-lyase, EC 4.2.1.74
   (S)-Hydroxyoctanoyl-CoA <=> H2O + (2E)-Octenoyl-CoA  (cytosol_0)
   Genes: AAA028I14_CDS_461 or AAA028I14_CDS_486

Genes: AAA028I14_CDS_461, AAA028I14_CDS_486, AAA028I14_CDS_485

Subsystem: Fatty acid elongation